sMtb_BiGG_Identifiers (Braden-Griebel/mycogeneexplorer): p-HBAD biosynthesis
Organism: Mycobacterium tuberculosis H37Rv
4 reactions and 4 genes.
The model file names no subsystems; reactions are grouped by the subsystem or pathway that their identifiers have in BiGG, VMH, KEGG or MetaCyc, so a group may be only a fragment of its pathway.

1. PHBADA
   4-Hydroxybenzoate + dTDP-6-deoxy-L-mannose => dTDP + Rhamnose-benzoic acid  (cytosol)
   Genes: Rv2962c

2. PHBADB
   S-Adenosyl-L-methionine + Rhamnose-benzoic acid => S-Adenosyl-L-homocysteine + p-hydroxybenzoic acid derivative I  (cytosol)
   Genes: Rv2959c

3. PHBADC
   dTDP-6-deoxy-L-mannose + GDP-L-fucose + p-hydroxybenzoic acid derivative I => dTDP + GDP + Glycosylated p-HBAD I  (cytosol)
   Genes: Rv2957 and Rv2958c

4. PHBADD
   3 S-Adenosyl-L-methionine + Glycosylated p-HBAD I => 3 S-Adenosyl-L-homocysteine + p-hydroxybenzoic acid derivative II  (cytosol)